bin40.mdl (vicru93/Community-scale-metabolic-modelling-in-AD): Exchange and demand reactions
Organism: an organism or community that the file does not name
73 reactions.

Boundary reactions, extracellular space, both ways: ala-L-Thr-L; Deoxyadenosine; Ca2+; gly-asn-L; Ala-His; Folate; Gly-Cys; Cd2+; Triphosphate; GSH; S-Adenosyl-L-methionine; L-Serine; Enterobactin; D-Ribose; Cl-; GMP; Nicotinamide; gly-asp-L; L-Malate; Propionate; Ala-Gln; Hg2+; Citrate; fe3; gly-glu-L; O2; Fe-enterochlin; Sulfite; L-Methionine; L-alanylglycine; L-Tryptophan; L-Threonine; Gly-Tyr; Ala-Leu; Riboflavin; 6-Phospho-D-gluconate; L-Aspartate; ala-L-glu-L; 2-Oxoglutarate; Cu2+; AMP; Co2+; Mg; Gly-Phe; Formate; H2O; L-Glutamine; Succinate; D-Lactate; Thiamin; NH3; Acetate; Gly-Leu; 5-Methylthio-D-ribose; CoA; met-L-ala-L; L-Tyrosine; Tetrathionate; Mn2+; Sulfate; Pb; Chorismate; Pyruvate; Zn2+; Gly-Met; Gly-Gln; gly-pro-L; CO2; H+; Cys-Gly; K+; ala-L-asp-L.
Boundary reactions, cytosol, leaves the system: Biomass.